D-Alanine metabolism in Escherichia coli O6:H1 (strain CFT073 / ATCC 700928 / UPEC)
Subsystem of Path2Models BMID000000141727, a genome-scale metabolic model of Escherichia coli O6:H1 (strain CFT073 / ATCC 700928 / UPEC). It holds 2 reactions and 8 genes.
The model assigns no subsystems; reactions are grouped by the KEGG pathway of their KEGG reaction, so a group may be only a fragment of its pathway. Arrows are two-way because the pipeline did not curate directions.

reaction | equation | compartment | EC | gene rule | PMID
D-alanine:D-alanine ligase (ADP-forming) | H(+) + D-alanyl-D-alanine + ADP + phosphate ⇌ 2 D-alanine zwitterion + ATP | intracellular | 6.3.2.4 | c0110 or c0487 or MetaCyc_C0110_MONOMER or MetaCyc_C0487_MONOMER | -
alanine racemase | D-alanine zwitterion ⇌ L-alanine zwitterion | intracellular | 5.1.1.1 | c1639 or c5028 or MetaCyc_C1639_MONOMER or MetaCyc_C5028_MONOMER | -